# Lysine biosynthesis - Vibrio cholerae O1 2012EL-2176
KEGG pathway vcq00300
Organism: Vibrio cholerae O1 2012EL-2176 (Prokaryotes > Bacteria > other Gammaproteobacteria > Vibrio)
Projected from a reference pathway through KEGG orthologs, so not all of it need apply to this organism.
Class: Metabolism > Amino acid metabolism

[Lysine biosynthesis, succinyl-DAP pathway, aspartate => lysine (module M00016, complete in this genome)]
1) L-Aspartate => 4-Phospho-L-aspartate. ATP + L-Aspartate <=> ADP + 4-Phospho-L-aspartate (R00480, EC 2.7.2.4). Catalysed by aspartate kinase: EN18_02440, EN18_18950, EN18_19695; bifunctional aspartokinase / homoserine dehydrogenase 1: thrA (EN18_14870); bifunctional aspartokinase / homoserine dehydrogenase 2: metL (EN18_16420).
2) 4-Phospho-L-aspartate => L-Aspartate 4-semialdehyde. L-Aspartate 4-semialdehyde + Orthophosphate + NADP+ <=> 4-Phospho-L-aspartate + NADPH + H+ (R02291, EC 1.2.1.11). Catalysed by aspartate-semialdehyde dehydrogenase: EN18_13275, EN18_13620.
3) L-Aspartate 4-semialdehyde => (2S,4S)-4-Hydroxy-2,3,4,5-tetrahydrodipicolinate. L-Aspartate 4-semialdehyde + Pyruvate <=> (2S,4S)-4-Hydroxy-2,3,4,5-tetrahydrodipicolinate + H2O (R10147, EC 4.3.3.7). Catalysed by 4-hydroxy-tetrahydrodipicolinate synthase: EN18_13845.
4) (2S,4S)-4-Hydroxy-2,3,4,5-tetrahydrodipicolinate => 2,3,4,5-Tetrahydrodipicolinate. 2,3,4,5-Tetrahydrodipicolinate + NAD+ + H2O <=> (2S,4S)-4-Hydroxy-2,3,4,5-tetrahydrodipicolinate + NADH + H+ (R04198, EC 1.17.1.8). Catalysed by 4-hydroxy-tetrahydrodipicolinate reductase: EN18_15005. Alternatively: 2,3,4,5-Tetrahydrodipicolinate + NADP+ + H2O <=> (2S,4S)-4-Hydroxy-2,3,4,5-tetrahydrodipicolinate + NADPH + H+ (R04199, EC 1.17.1.8). Catalysed by 4-hydroxy-tetrahydrodipicolinate reductase: EN18_15005.
5) 2,3,4,5-Tetrahydrodipicolinate => N-Succinyl-2-L-amino-6-oxoheptanedioate. Succinyl-CoA + 2,3,4,5-Tetrahydrodipicolinate + H2O <=> CoA + N-Succinyl-2-L-amino-6-oxoheptanedioate (R04365, EC 2.3.1.117). Catalysed by 2,3,4,5-tetrahydropyridine-2,6-dicarboxylate N-succinyltransferase: EN18_14705.
6) N-Succinyl-2-L-amino-6-oxoheptanedioate <=> N-Succinyl-LL-2,6-diaminoheptanedioate. N-Succinyl-LL-2,6-diaminoheptanedioate + 2-Oxoglutarate <=> N-Succinyl-2-L-amino-6-oxoheptanedioate + L-Glutamate (R04475, EC 2.6.1.17). Catalysed by acetylornithine/N-succinyldiaminopimelate aminotransferase: EN18_16120.
7) N-Succinyl-LL-2,6-diaminoheptanedioate => LL-2,6-Diaminoheptanedioate. N-Succinyl-LL-2,6-diaminoheptanedioate + H2O <=> Succinate + LL-2,6-Diaminoheptanedioate (R02734, EC 3.5.1.18). Catalysed by succinyl-diaminopimelate desuccinylase: EN18_13825.
8) LL-2,6-Diaminoheptanedioate <=> meso-2,6-Diaminoheptanedioate (R02735, EC 5.1.1.7). Catalysed by diaminopimelate epimerase: dapF (EN18_16935).
9) meso-2,6-Diaminoheptanedioate => L-Lysine. meso-2,6-Diaminoheptanedioate <=> L-Lysine + CO2 (R00451, EC 4.1.1.20). Catalysed by diaminopimelate decarboxylase: EN18_16940.

[Further reactions]
meso-2,6-Diaminoheptanedioate => UDP-N-acetylmuramoyl-L-alanyl-gamma-D-glutamyl-meso-2,6-diaminopimelate. ATP + UDP-N-acetylmuramoyl-L-alanyl-D-glutamate + meso-2,6-Diaminoheptanedioate <=> ADP + Orthophosphate + UDP-N-acetylmuramoyl-L-alanyl-gamma-D-glutamyl-meso-2,6-diaminopimelate (R02788, EC 6.3.2.13). Catalysed by UDP-N-acetylmuramoyl-L-alanyl-D-glutamate--2,6-diaminopimelate ligase: murE (EN18_15075).
UDP-N-acetylmuramoyl-L-alanyl-gamma-D-glutamyl-meso-2,6-diaminopimelate => UDP-N-acetylmuramoyl-L-alanyl-D-glutamyl-6-carboxy-L-lysyl-D-alanyl-D-alanine. ATP + UDP-N-acetylmuramoyl-L-alanyl-gamma-D-glutamyl-meso-2,6-diaminopimelate + D-Alanyl-D-alanine <=> ADP + Orthophosphate + UDP-N-acetylmuramoyl-L-alanyl-D-glutamyl-6-carboxy-L-lysyl-D-alanyl-D-alanine (R04617, EC 6.3.2.10). Catalysed by UDP-N-acetylmuramoyl-tripeptide--D-alanyl-D-alanine ligase: murF (EN18_15070).
L-Homoserine <=> L-Aspartate 4-semialdehyde. L-Homoserine + NAD+ <=> L-Aspartate 4-semialdehyde + NADH + H+ (R01773, EC 1.1.1.3). Catalysed by bifunctional aspartokinase / homoserine dehydrogenase 1: thrA; bifunctional aspartokinase / homoserine dehydrogenase 2: metL.
L-Homoserine <=> L-Aspartate 4-semialdehyde. L-Homoserine + NADP+ <=> L-Aspartate 4-semialdehyde + NADPH + H+ (R01775, EC 1.1.1.3). Catalysed by bifunctional aspartokinase / homoserine dehydrogenase 1: thrA; bifunctional aspartokinase / homoserine dehydrogenase 2: metL.

[Modules complete in this genome]
Lysine biosynthesis, succinyl-DAP pathway, aspartate => lysine (M00016)
